Transport in Levilactobacillus brevis KB290
Subsystem of Lactobacillus brevis KB290 (Tjmoutinho/Lactobacillus), a genome-scale metabolic model of Levilactobacillus brevis KB290. It holds 107 reactions and 94 genes.
The model file names no subsystems; reactions are grouped by the subsystem or pathway that their identifiers have in BiGG, VMH, KEGG or MetaCyc, so a group may be only a fragment of its pathway.

1. hydrogenase (ubiquinone-8: 2 protons) (rxn10118_c), EC 1.18.99.1
   2 H+ [cytosol] + H2 [cytosol] + Ubiquinone-8 [cytosol] => 2 H+ [extracellular] + Ubiquinol-8 [cytosol]
   Genes: 1001583_._3_._peg_._1548

2. L-methionine R-oxide transport via ABC system (rxn05614_c)
   H2O [cytosol] + ATP [cytosol] + L-methionine R-oxide [extracellular] => ADP [cytosol] + Phosphate [cytosol] + H+ [cytosol] + L-methionine R-oxide [cytosol]
   Genes: 1001583_._3_._peg_._1924 and 1001583_._3_._peg_._1926

3. Lead (Pb+2) ABC transporter (rxn10344_c)
   H2O [cytosol] + ATP [cytosol] + Pb [cytosol] => ADP [cytosol] + Phosphate [cytosol] + H+ [cytosol] + Pb [extracellular]
   Genes: 1001583_._3_._peg_._268 or 1001583_._3_._peg_._272

4. glycine transport in/out via proton symport (rxn05582_c), EC 2.A.3.1.-
   Glycine [extracellular] + H+ [extracellular] <=> Glycine [cytosol] + H+ [cytosol]
   Genes: 1001583_._3_._peg_._868 or 1001583_._3_._peg_._907

5. oligopeptide-transporting ATPase (rxn05542_c), EC 3.6.3.23, 3.A.1.5.-
   H2O [cytosol] + ATP [cytosol] + L-alanylglycine [extracellular] => ADP [cytosol] + Phosphate [cytosol] + H+ [cytosol] + L-alanylglycine [cytosol]
   Genes: (1001583_._3_._peg_._171 or 1001583_._3_._peg_._1737) or (1001583_._3_._peg_._169 or 1001583_._3_._peg_._1739) or (1001583_._3_._peg_._172 or 1001583_._3_._peg_._1738) or (1001583_._3_._peg_._13 or 1001583_._3_._peg_._1355 or 1001583_._3_._peg_._16 or 1001583_._3_._peg_._168 or 1001583_._3_._peg_._17 or 1001583_._3_._peg_._1741 or 1001583_._3_._peg_._1742 or 1001583_._3_._peg_._18 or 1001583_._3_._peg_._1914 or 1001583_._3_._peg_._1929 or 1001583_._3_._peg_._2219 or 1001583_._3_._peg_._28 or 1001583_._3_._peg_._51)

6. Dipeptide transport via ABC system (ala-thr) (rxn05545_c), EC 3.A.1.5.-
   H2O [cytosol] + ATP [cytosol] + ala-L-Thr-L [extracellular] => ADP [cytosol] + Phosphate [cytosol] + H+ [cytosol] + ala-L-Thr-L [cytosol]
   Genes: (1001583_._3_._peg_._171 or 1001583_._3_._peg_._1737) or (1001583_._3_._peg_._169 or 1001583_._3_._peg_._1739) or (1001583_._3_._peg_._172 or 1001583_._3_._peg_._1738) or (1001583_._3_._peg_._13 or 1001583_._3_._peg_._1355 or 1001583_._3_._peg_._16 or 1001583_._3_._peg_._168 or 1001583_._3_._peg_._17 or 1001583_._3_._peg_._1741 or 1001583_._3_._peg_._1742 or 1001583_._3_._peg_._18 or 1001583_._3_._peg_._1914 or 1001583_._3_._peg_._1929 or 1001583_._3_._peg_._2219 or 1001583_._3_._peg_._28 or 1001583_._3_._peg_._51)

7. Dipeptide transport via ABC system (ala-glu) (rxn05541_c), EC 3.A.1.5.-
   H2O [cytosol] + ATP [cytosol] + ala-L-glu-L [extracellular] => ADP [cytosol] + Phosphate [cytosol] + H+ [cytosol] + ala-L-glu-L [cytosol]
   Genes: (1001583_._3_._peg_._171 or 1001583_._3_._peg_._1737) or (1001583_._3_._peg_._169 or 1001583_._3_._peg_._1739) or (1001583_._3_._peg_._172 or 1001583_._3_._peg_._1738) or (1001583_._3_._peg_._13 or 1001583_._3_._peg_._1355 or 1001583_._3_._peg_._16 or 1001583_._3_._peg_._168 or 1001583_._3_._peg_._17 or 1001583_._3_._peg_._1741 or 1001583_._3_._peg_._1742 or 1001583_._3_._peg_._18 or 1001583_._3_._peg_._1914 or 1001583_._3_._peg_._1929 or 1001583_._3_._peg_._2219 or 1001583_._3_._peg_._28 or 1001583_._3_._peg_._51)

8. salicin transport via PEP:Pyr PTS (rxn05647_c)
   Phosphoenolpyruvate [cytosol] + Salicin [extracellular] <=> Pyruvate [cytosol] + Salicin-6P [cytosol]
   Genes: 1001583_._3_._peg_._1464

9. D-glucosamine transport via PEP:Pyr PTS (rxn05569_c)
   Phosphoenolpyruvate [cytosol] + GLUM [extracellular] <=> Pyruvate [cytosol] + D-Glucosamine phosphate [cytosol]
   Genes: 1001583_._3_._peg_._1464

10. D-fructose transport via PEP:Pyr PTS (rxn05560_c)
   Phosphoenolpyruvate [cytosol] + D-Fructose [extracellular] <=> Pyruvate [cytosol] + D-fructose-1-phosphate [cytosol]
   Genes: 1001583_._3_._peg_._1464

11. mannitol transport via PEP:Pyr PTS (rxn05617_c)
   Phosphoenolpyruvate [cytosol] + D-Mannitol [extracellular] <=> Pyruvate [cytosol] + D-mannitol-1-phosphate [cytosol]
   Genes: 1001583_._3_._peg_._1464

12. maltose transport via PEP:Pyr PTS (rxn05607_c)
   Phosphoenolpyruvate [cytosol] + Maltose [extracellular] <=> Pyruvate [cytosol] + maltose-6-phosphate [cytosol]
   Genes: 1001583_._3_._peg_._1464

13. sucrose transport via PEP:Pyr PTS (rxn05655_c)
   Phosphoenolpyruvate [cytosol] + Sucrose [extracellular] <=> Pyruvate [cytosol] + 6-Phosphosucrose [cytosol]
   Genes: 1001583_._3_._peg_._1464

14. Galactitol transport via PEP:Pyr PTS (rxn05567_c)
   Phosphoenolpyruvate [cytosol] + Dulcose [extracellular] <=> Pyruvate [cytosol] + Galactitol 1-phosphate [cytosol]
   Genes: 1001583_._3_._peg_._1464

15. N-Acetyl-D-glucosamine transport via PEP:Pyr PTS (rxn05485_c)
   Phosphoenolpyruvate [cytosol] + N-Acetyl-D-glucosamine [extracellular] <=> Pyruvate [cytosol] + N-Acetyl-D-glucosamine 6-phosphate [cytosol]
   Genes: 1001583_._3_._peg_._1464

16. arbutin transport via PEP:Pyr PTS (rxn05501_c)
   Phosphoenolpyruvate [cytosol] + Ursin [extracellular] <=> Pyruvate [cytosol] + Arbutin-6P [cytosol]
   Genes: 1001583_._3_._peg_._1464

17. D-sorbitol transport via PEP:Pyr PTS (rxn10184_c)
   Phosphoenolpyruvate [cytosol] + Sorbitol [extracellular] <=> Pyruvate [cytosol] + Sorbitol 6-phosphate [cytosol]
   Genes: 1001583_._3_._peg_._1464

18. D-mannose transport via PEP:Pyr PTS (rxn05610_c)
   Phosphoenolpyruvate [cytosol] + D-Mannose [extracellular] <=> Pyruvate [cytosol] + D-mannose-6-phosphate [cytosol]
   Genes: 1001583_._3_._peg_._561 or (1001583_._3_._peg_._1464 and 1001583_._3_._peg_._558 and 1001583_._3_._peg_._559 and 1001583_._3_._peg_._560)

19. D-glucose transport via PEP:Pyr PTS (rxn05226_c)
   D-Glucose [extracellular] + Phosphoenolpyruvate [cytosol] <=> Pyruvate [cytosol] + D-glucose-6-phosphate [cytosol]
   Genes: 1001583_._3_._peg_._1464

20. trehalose transport via PEP:Pyr PTS (rxn02005_c)
   Phosphoenolpyruvate [cytosol] + TRHL [extracellular] <=> Pyruvate [cytosol] + Trehalose 6-phosphate [cytosol]
   Genes: 1001583_._3_._peg_._1464

21. Cadmium-translocating P-type ATPase (rxn05516_c), EC 3.6.3.3, 3.6.3.46, 3.A.3.-.-
   H2O [cytosol] + ATP [cytosol] + Cd2+ [cytosol] => ADP [cytosol] + Phosphate [cytosol] + H+ [cytosol] + Cd2+ [extracellular]
   Genes: 1001583_._3_._peg_._268 or 1001583_._3_._peg_._272

22. H2Ot5 (rxn05319_c)
   H2O [cytosol] => H2O [extracellular]

23. glycerol-3-phosphate transport in via proton symport (rxn05578_c)
   H+ [extracellular] + Glycerol-3-phosphate [extracellular] <=> H+ [cytosol] + Glycerol-3-phosphate [cytosol]
   Genes: 1001583_._3_._peg_._92

24. L-arabinose transport via proton symport (rxn05500_c)
   H+ [extracellular] + L-Arabinose [extracellular] <=> H+ [cytosol] + L-Arabinose [cytosol]
   Genes: 1001583_._3_._peg_._1658

25. oligopeptide-transporting ATPase (rxn05539_c), EC 3.6.3.23, 3.A.1.5.-
   H2O [cytosol] + ATP [cytosol] + Cys-Gly [extracellular] => ADP [cytosol] + Phosphate [cytosol] + H+ [cytosol] + Cys-Gly [cytosol]
   Genes: (1001583_._3_._peg_._171 or 1001583_._3_._peg_._1737) or (1001583_._3_._peg_._169 or 1001583_._3_._peg_._1739) or (1001583_._3_._peg_._172 or 1001583_._3_._peg_._1738) or (1001583_._3_._peg_._13 or 1001583_._3_._peg_._1355 or 1001583_._3_._peg_._16 or 1001583_._3_._peg_._168 or 1001583_._3_._peg_._17 or 1001583_._3_._peg_._1741 or 1001583_._3_._peg_._1742 or 1001583_._3_._peg_._18 or 1001583_._3_._peg_._1914 or 1001583_._3_._peg_._1929 or 1001583_._3_._peg_._2219 or 1001583_._3_._peg_._28 or 1001583_._3_._peg_._51)

26. D-gluconate transport via proton symport, reversible (rxn05571_c)
   H+ [extracellular] + GLCN [extracellular] <=> H+ [cytosol] + GLCN [cytosol]
   Genes: 1001583_._3_._peg_._1488 or 1001583_._3_._peg_._1497

27. Ammonia transport via diffusion (rxn05466_c)
   NH3 [extracellular] <=> NH3 [cytosol]
   Genes: 1001583_._3_._peg_._1118

28. arginine/ornithine antiporter (rxn10131_c)
   L-Arginine [extracellular] + Ornithine [cytosol] <=> L-Arginine [cytosol] + Ornithine [extracellular]
   Genes: 1001583_._3_._peg_._1670 or 1001583_._3_._peg_._1997 or 1001583_._3_._peg_._2000 or 1001583_._3_._peg_._2003

29. nickel transport via ABC system (rxn05174_c), EC 3.6.3.24, 7.2.2.i
   H2O [cytosol] + ATP [cytosol] + Ni2+ [extracellular] => ADP [cytosol] + Phosphate [cytosol] + H+ [cytosol] + Ni2+ [cytosol]
   Genes: 1001583_._3_._peg_._1827

30. NMN permease (rxn10181_c)
   Nicotinamide ribonucleotide [extracellular] <=> Nicotinamide ribonucleotide [cytosol]
   Genes: 1001583_._3_._peg_._913

31. oligopeptide-transporting ATPase (rxn05535_c), EC 3.6.3.23, 3.A.1.5.-
   H2O [cytosol] + ATP [cytosol] + Gly-Met [extracellular] => ADP [cytosol] + Phosphate [cytosol] + H+ [cytosol] + Gly-Met [cytosol]
   Genes: (1001583_._3_._peg_._171 or 1001583_._3_._peg_._1737) or (1001583_._3_._peg_._169 or 1001583_._3_._peg_._1739) or (1001583_._3_._peg_._172 or 1001583_._3_._peg_._1738) or (1001583_._3_._peg_._13 or 1001583_._3_._peg_._1355 or 1001583_._3_._peg_._16 or 1001583_._3_._peg_._168 or 1001583_._3_._peg_._17 or 1001583_._3_._peg_._1741 or 1001583_._3_._peg_._1742 or 1001583_._3_._peg_._18 or 1001583_._3_._peg_._1914 or 1001583_._3_._peg_._1929 or 1001583_._3_._peg_._2219 or 1001583_._3_._peg_._28 or 1001583_._3_._peg_._51)

32. phosphate-transporting ATPase (rxn05145_c), EC 3.6.3.27, 3.A.1.7.-, 7.3.2.1
   H2O [cytosol] + ATP [cytosol] + Phosphate [extracellular] <=> ADP [cytosol] + 2 Phosphate [cytosol] + H+ [cytosol]
   Genes: (1001583_._3_._peg_._1835 or 1001583_._3_._peg_._638 or 1001583_._3_._peg_._639) and (1001583_._3_._peg_._1836 or 1001583_._3_._peg_._637) and (1001583_._3_._peg_._1837 or 1001583_._3_._peg_._636) and (1001583_._3_._peg_._1838 or 1001583_._3_._peg_._635)

33. nonpolar-amino-acid-transporting ATPase (rxn05219_c), EC 3.6.3.22
   H2O [cytosol] + ATP [cytosol] + L-Methionine [extracellular] => ADP [cytosol] + Phosphate [cytosol] + L-Methionine [cytosol] + H+ [cytosol]
   Genes: 1001583_._3_._peg_._1924 and 1001583_._3_._peg_._1926

34. cytochrome oxidase bo3 (ubiquinol-8: 2.5 protons) (rxn10113_c)
   0.5 O2 [cytosol] + 2.5 H+ [cytosol] + Ubiquinol-8 [cytosol] => H2O [cytosol] + 2.5 H+ [extracellular] + Ubiquinone-8 [cytosol]
   Genes: 1001583_._3_._peg_._1547 and 1001583_._3_._peg_._1548

35. Choline ABC transport (rxn05184_c)
   H2O [cytosol] + ATP [cytosol] + Choline sulfate [extracellular] => ADP [cytosol] + Phosphate [cytosol] + H+ [cytosol] + Choline sulfate [cytosol]
   Genes: 1001583_._3_._peg_._293

36. zinc transport via ABC system (rxn05150_c), EC 3.A.1.15.-, 7.2.2.s
   H2O [cytosol] + ATP [cytosol] + Zn2+ [extracellular] => ADP [cytosol] + Phosphate [cytosol] + Zn2+ [cytosol] + H+ [cytosol]
   Genes: 1001583_._3_._peg_._470

37. choline transport via ABC system (rxn05159_c)
   H2O [cytosol] + ATP [cytosol] + Choline [extracellular] => ADP [cytosol] + Phosphate [cytosol] + H+ [cytosol] + Choline [cytosol]
   Genes: 1001583_._3_._peg_._293

38. oligopeptide-transporting ATPase (rxn05533_c), EC 3.6.3.23, 3.A.1.5.-
   H2O [cytosol] + ATP [cytosol] + ala-L-asp-L [extracellular] => ADP [cytosol] + Phosphate [cytosol] + H+ [cytosol] + ala-L-asp-L [cytosol]
   Genes: (1001583_._3_._peg_._171 or 1001583_._3_._peg_._1737) or (1001583_._3_._peg_._169 or 1001583_._3_._peg_._1739) or (1001583_._3_._peg_._172 or 1001583_._3_._peg_._1738) or (1001583_._3_._peg_._13 or 1001583_._3_._peg_._1355 or 1001583_._3_._peg_._16 or 1001583_._3_._peg_._168 or 1001583_._3_._peg_._17 or 1001583_._3_._peg_._1741 or 1001583_._3_._peg_._1742 or 1001583_._3_._peg_._18 or 1001583_._3_._peg_._1914 or 1001583_._3_._peg_._1929 or 1001583_._3_._peg_._2219 or 1001583_._3_._peg_._28 or 1001583_._3_._peg_._51)

39. 2-dehydro-3-deoxy-D-gluconate transport via proton symport, reversible (rxn05681_c)
   H+ [extracellular] + 2-keto-3-deoxygluconate [extracellular] <=> H+ [cytosol] + 2-keto-3-deoxygluconate [cytosol]
   Genes: 1001583_._3_._peg_._327

40. Gly-Phe ABC transporters (rxn12850_c), EC 3.A.1.5.-
   H2O [cytosol] + ATP [cytosol] + Gly-Phe [extracellular] => ADP [cytosol] + Phosphate [cytosol] + H+ [cytosol] + Gly-Phe [cytosol]
   Genes: (1001583_._3_._peg_._171 or 1001583_._3_._peg_._1737) or (1001583_._3_._peg_._169 or 1001583_._3_._peg_._1739) or (1001583_._3_._peg_._172 or 1001583_._3_._peg_._1738) or (1001583_._3_._peg_._13 or 1001583_._3_._peg_._1355 or 1001583_._3_._peg_._16 or 1001583_._3_._peg_._168 or 1001583_._3_._peg_._17 or 1001583_._3_._peg_._1741 or 1001583_._3_._peg_._1742 or 1001583_._3_._peg_._18 or 1001583_._3_._peg_._1914 or 1001583_._3_._peg_._1929 or 1001583_._3_._peg_._2219 or 1001583_._3_._peg_._28 or 1001583_._3_._peg_._51)

41. D-serine transport via proton symport (rxn05649_c), EC 2.A.3.1.-
   H+ [extracellular] + D-Serine [extracellular] <=> H+ [cytosol] + D-Serine [cytosol]
   Genes: 1001583_._3_._peg_._868 or 1001583_._3_._peg_._907

42. 4-aminobutyrate/glutamate antiport (rxn10136_c)
   L-Glutamate [extracellular] + GABA [cytosol] <=> L-Glutamate [cytosol] + GABA [extracellular]
   Genes: 1001583_._3_._peg_._70

43. GLUt2 (rxn05297_c)
   L-Glutamate [extracellular] + H+ [extracellular] <=> L-Glutamate [cytosol] + H+ [cytosol]
   Genes: 1001583_._3_._peg_._74 or 1001583_._3_._peg_._75

44. SERt2 (rxn05307_c), EC 2.A.42.-.-
   L-Serine [extracellular] + H+ [extracellular] <=> L-Serine [cytosol] + H+ [cytosol]
   Genes: (1001583_._3_._peg_._868 or 1001583_._3_._peg_._907) or 1001583_._3_._peg_._2452

45. D-xylose transport in via proton symport (rxn05671_c)
   H+ [extracellular] + Xylose [extracellular] <=> H+ [cytosol] + Xylose [cytosol]
   Genes: 1001583_._3_._peg_._1658 or (1001583_._3_._peg_._2217 or 1001583_._3_._peg_._2344 or 1001583_._3_._peg_._284 or 1001583_._3_._peg_._462) or (1001583_._3_._peg_._181 or 1001583_._3_._peg_._2243)

46. D-methionine transport via ABC system (rxn05183_c), EC 7.4.2.j
   H2O [cytosol] + ATP [cytosol] + D-Methionine [extracellular] => ADP [cytosol] + Phosphate [cytosol] + H+ [cytosol] + D-Methionine [cytosol]
   Genes: 1001583_._3_._peg_._1924 and 1001583_._3_._peg_._1926

47. Aspartate-H+ symport (rxn05217_c)
   L-Aspartate [extracellular] + H+ [extracellular] <=> L-Aspartate [cytosol] + H+ [cytosol]
   Genes: 1001583_._3_._peg_._74 or 1001583_._3_._peg_._75

48. Butyro-betaine ABC transport (rxn05193_c)
   H2O [cytosol] + ATP [cytosol] + Butyro-betaine [extracellular] => ADP [cytosol] + Phosphate [cytosol] + H+ [cytosol] + Butyro-betaine [cytosol]
   Genes: 1001583_._3_._peg_._256 and 1001583_._3_._peg_._257 and 1001583_._3_._peg_._257

49. Gly-Cys ABC transporters (rxn12848_c), EC 3.A.1.5.-
   H2O [cytosol] + ATP [cytosol] + Gly-Cys [extracellular] => ADP [cytosol] + Phosphate [cytosol] + H+ [cytosol] + Gly-Cys [cytosol]
   Genes: (1001583_._3_._peg_._171 or 1001583_._3_._peg_._1737) or (1001583_._3_._peg_._169 or 1001583_._3_._peg_._1739) or (1001583_._3_._peg_._172 or 1001583_._3_._peg_._1738) or (1001583_._3_._peg_._13 or 1001583_._3_._peg_._1355 or 1001583_._3_._peg_._16 or 1001583_._3_._peg_._168 or 1001583_._3_._peg_._17 or 1001583_._3_._peg_._1741 or 1001583_._3_._peg_._1742 or 1001583_._3_._peg_._18 or 1001583_._3_._peg_._1914 or 1001583_._3_._peg_._1929 or 1001583_._3_._peg_._2219 or 1001583_._3_._peg_._28 or 1001583_._3_._peg_._51)

50. Xanthine ion-coupled transport (rxn05202_c), EC 2.A.40.-.-
   H+ [extracellular] + XAN [extracellular] <=> H+ [cytosol] + XAN [cytosol]
   Genes: 1001583_._3_._peg_._1810 or 1001583_._3_._peg_._915

51. oligopeptide-transporting ATPase (rxn05547_c), EC 3.6.3.23, 3.A.1.5.-
   H2O [cytosol] + ATP [cytosol] + Gly-Gln [extracellular] => ADP [cytosol] + Phosphate [cytosol] + H+ [cytosol] + Gly-Gln [cytosol]
   Genes: (1001583_._3_._peg_._171 or 1001583_._3_._peg_._1737) or (1001583_._3_._peg_._169 or 1001583_._3_._peg_._1739) or (1001583_._3_._peg_._172 or 1001583_._3_._peg_._1738) or (1001583_._3_._peg_._13 or 1001583_._3_._peg_._1355 or 1001583_._3_._peg_._16 or 1001583_._3_._peg_._168 or 1001583_._3_._peg_._17 or 1001583_._3_._peg_._1741 or 1001583_._3_._peg_._1742 or 1001583_._3_._peg_._18 or 1001583_._3_._peg_._1914 or 1001583_._3_._peg_._1929 or 1001583_._3_._peg_._2219 or 1001583_._3_._peg_._28 or 1001583_._3_._peg_._51)

52. allantoin transport in via proton symport (rxn05682_c)
   H+ [extracellular] + Allantoin [extracellular] <=> H+ [cytosol] + Allantoin [cytosol]
   Genes: 1001583_._3_._peg_._2290 or 1001583_._3_._peg_._419

53. riboflavin transport in via proton symport (rxn05645_c)
   H+ [extracellular] + Riboflavin [extracellular] <=> H+ [cytosol] + Riboflavin [cytosol]
   Genes: 1001583_._3_._peg_._1194

54. D-alanine transport via proton symport (rxn05494_c), EC 2.A.3.1.-
   H+ [extracellular] + D-Alanine [extracellular] <=> H+ [cytosol] + D-Alanine [cytosol]
   Genes: (1001583_._3_._peg_._868 or 1001583_._3_._peg_._907) or (1001583_._3_._peg_._868 or 1001583_._3_._peg_._907)

55. D-galactose transport in via proton symport (rxn05566_c)
   H+ [extracellular] + Galactose [extracellular] <=> H+ [cytosol] + Galactose [cytosol]
   Genes: 1001583_._3_._peg_._1658 or 1001583_._3_._peg_._1499

56. cytosine transport in via proton symport (rxn05527_c)
   H+ [extracellular] + Cytosine [extracellular] <=> H+ [cytosol] + Cytosine [cytosol]
   Genes: 1001583_._3_._peg_._2290 or 1001583_._3_._peg_._419

57. Thiamine transporter (rxn09657_c)
   H+ [extracellular] + Thiamin [extracellular] <=> H+ [cytosol] + Thiamin [cytosol]
   Genes: 1001583_._3_._peg_._2290 or 1001583_._3_._peg_._419

58. L-lysine reversible transport via proton symport (rxn09674_c)
   L-Lysine [extracellular] + H+ [extracellular] <=> L-Lysine [cytosol] + H+ [cytosol]
   Genes: 1001583_._3_._peg_._1625

59. Glycine betaine transport via ABC system (rxn05181_c), EC 3.A.1.12.-
   H2O [cytosol] + ATP [cytosol] + BET [extracellular] => ADP [cytosol] + Phosphate [cytosol] + H+ [cytosol] + BET [cytosol]
   Genes: (1001583_._3_._peg_._256 and 1001583_._3_._peg_._257 and 1001583_._3_._peg_._257) or 1001583_._3_._peg_._256

60. Gly-Try ABC transporters (rxn12851_c), EC 3.A.1.5.-
   H2O [cytosol] + ATP [cytosol] + Gly-Tyr [extracellular] => ADP [cytosol] + Phosphate [cytosol] + H+ [cytosol] + Gly-Tyr [cytosol]
   Genes: (1001583_._3_._peg_._171 or 1001583_._3_._peg_._1737) or (1001583_._3_._peg_._169 or 1001583_._3_._peg_._1739) or (1001583_._3_._peg_._172 or 1001583_._3_._peg_._1738) or (1001583_._3_._peg_._13 or 1001583_._3_._peg_._1355 or 1001583_._3_._peg_._16 or 1001583_._3_._peg_._168 or 1001583_._3_._peg_._17 or 1001583_._3_._peg_._1741 or 1001583_._3_._peg_._1742 or 1001583_._3_._peg_._18 or 1001583_._3_._peg_._1914 or 1001583_._3_._peg_._1929 or 1001583_._3_._peg_._2219 or 1001583_._3_._peg_._28 or 1001583_._3_._peg_._51)

61. ATP phosphohydrolase (ferric-ion-transporting) (rxn05195_c), EC 3.6.3.30, 7.2.2.e
   H2O [cytosol] + ATP [cytosol] + fe3 [extracellular] => ADP [cytosol] + Phosphate [cytosol] + H+ [cytosol] + fe3 [cytosol]

62. Proton sodium antiport (rxn05209_c)
   H+ [cytosol] + Na+ [extracellular] <=> H+ [extracellular] + Na+ [cytosol]
   Genes: (1001583_._3_._peg_._2425 or 1001583_._3_._peg_._353 or 1001583_._3_._peg_._435) or (1001583_._3_._peg_._1082 or 1001583_._3_._peg_._1735 or 1001583_._3_._peg_._683) or (1001583_._3_._peg_._1082 or 1001583_._3_._peg_._1735 or 1001583_._3_._peg_._683)

63. manganese transport in via proton symport (rxn05618_c), EC 2.A.55.-.-
   Mn2+ [extracellular] + H+ [extracellular] => Mn2+ [cytosol] + H+ [cytosol]
   Genes: 1001583_._3_._peg_._220 or 1001583_._3_._peg_._331 or 1001583_._3_._peg_._426

64. cobalt transport in/out via permease (no H+) (rxn10474_c)
   Co2+ [cytosol] <=> Co2+ [extracellular]
   Genes: 1001583_._3_._peg_._2435 or 1001583_._3_._peg_._310

65. arsenobetaine transport in via ABC system (rxn05504_c)
   H2O [cytosol] + ATP [cytosol] + ARSENOBETAINE [extracellular] => ADP [cytosol] + Phosphate [cytosol] + H+ [cytosol] + ARSENOBETAINE [cytosol]
   Genes: 1001583_._3_._peg_._256 and 1001583_._3_._peg_._257 and 1001583_._3_._peg_._257

66. L-methionine S-oxide transport via ABC system (rxn05613_c)
   H2O [cytosol] + ATP [cytosol] + L-Methionine S-oxide [extracellular] => ADP [cytosol] + Phosphate [cytosol] + H+ [cytosol] + L-Methionine S-oxide [cytosol]
   Genes: 1001583_._3_._peg_._1924 and 1001583_._3_._peg_._1926

67. Mercury (Hg+2) ABC transporter (rxn10343_c)
   H2O [cytosol] + ATP [cytosol] + Hg2+ [cytosol] => ADP [cytosol] + Phosphate [cytosol] + H+ [cytosol] + Hg2+ [extracellular]
   Genes: 1001583_._3_._peg_._268 or 1001583_._3_._peg_._272

68. oligopeptide-transporting ATPase (rxn05544_c), EC 3.6.3.23, 3.A.1.5.-
   H2O [cytosol] + ATP [cytosol] + Ala-Leu [extracellular] => ADP [cytosol] + Phosphate [cytosol] + H+ [cytosol] + Ala-Leu [cytosol]
   Genes: (1001583_._3_._peg_._171 or 1001583_._3_._peg_._1737) or (1001583_._3_._peg_._169 or 1001583_._3_._peg_._1739) or (1001583_._3_._peg_._172 or 1001583_._3_._peg_._1738) or (1001583_._3_._peg_._13 or 1001583_._3_._peg_._1355 or 1001583_._3_._peg_._16 or 1001583_._3_._peg_._168 or 1001583_._3_._peg_._17 or 1001583_._3_._peg_._1741 or 1001583_._3_._peg_._1742 or 1001583_._3_._peg_._18 or 1001583_._3_._peg_._1914 or 1001583_._3_._peg_._1929 or 1001583_._3_._peg_._2219 or 1001583_._3_._peg_._28 or 1001583_._3_._peg_._51)

69. oligopeptide-transporting ATPase (rxn05537_c), EC 3.6.3.23
   H2O [cytosol] + ATP [cytosol] + gly-asp-L [extracellular] => ADP [cytosol] + Phosphate [cytosol] + H+ [cytosol] + gly-asp-L [cytosol]
   Genes: (1001583_._3_._peg_._171 or 1001583_._3_._peg_._1737) or (1001583_._3_._peg_._169 or 1001583_._3_._peg_._1739) or (1001583_._3_._peg_._172 or 1001583_._3_._peg_._1738) or (1001583_._3_._peg_._13 or 1001583_._3_._peg_._1355 or 1001583_._3_._peg_._16 or 1001583_._3_._peg_._168 or 1001583_._3_._peg_._17 or 1001583_._3_._peg_._1741 or 1001583_._3_._peg_._1742 or 1001583_._3_._peg_._18 or 1001583_._3_._peg_._1914 or 1001583_._3_._peg_._1929 or 1001583_._3_._peg_._2219 or 1001583_._3_._peg_._28 or 1001583_._3_._peg_._51)

70. cytochrome oxidase bd (menaquinol-8: 2 protons) (rxn10806_c)
   0.5 O2 [cytosol] + 2 H+ [cytosol] + Menaquinol 8 [cytosol] => H2O [cytosol] + 2 H+ [extracellular] + Menaquinone 8 [cytosol]
   Genes: 1001583_._3_._peg_._1548 or 1001583_._3_._peg_._1547

71. Hypoxanthine ion-coupled transport (rxn05201_c)
   H+ [extracellular] + HYXN [extracellular] <=> H+ [cytosol] + HYXN [cytosol]
   Genes: 1001583_._3_._peg_._2332

72. Crotono-betaine ABC transport (rxn05192_c)
   H2O [cytosol] + ATP [cytosol] + crotonobetaine [extracellular] => ADP [cytosol] + Phosphate [cytosol] + H+ [cytosol] + crotonobetaine [cytosol]
   Genes: 1001583_._3_._peg_._256 and 1001583_._3_._peg_._257 and 1001583_._3_._peg_._257

73. Dipeptide transport via ABC system (gly-pro-L) (rxn05538_c), EC 3.A.1.5.-
   H2O [cytosol] + ATP [cytosol] + gly-pro-L [extracellular] => ADP [cytosol] + Phosphate [cytosol] + H+ [cytosol] + gly-pro-L [cytosol]
   Genes: (1001583_._3_._peg_._171 or 1001583_._3_._peg_._1737) or (1001583_._3_._peg_._169 or 1001583_._3_._peg_._1739) or (1001583_._3_._peg_._172 or 1001583_._3_._peg_._1738) or (1001583_._3_._peg_._13 or 1001583_._3_._peg_._1355 or 1001583_._3_._peg_._16 or 1001583_._3_._peg_._168 or 1001583_._3_._peg_._17 or 1001583_._3_._peg_._1741 or 1001583_._3_._peg_._1742 or 1001583_._3_._peg_._18 or 1001583_._3_._peg_._1914 or 1001583_._3_._peg_._1929 or 1001583_._3_._peg_._2219 or 1001583_._3_._peg_._28 or 1001583_._3_._peg_._51)

74. Gly-Leu ABC transporters (rxn12849_c), EC 3.A.1.5.-
   H2O [cytosol] + ATP [cytosol] + Gly-Leu [extracellular] => ADP [cytosol] + Phosphate [cytosol] + H+ [cytosol] + Gly-Leu [cytosol]
   Genes: (1001583_._3_._peg_._171 or 1001583_._3_._peg_._1737) or (1001583_._3_._peg_._169 or 1001583_._3_._peg_._1739) or (1001583_._3_._peg_._172 or 1001583_._3_._peg_._1738) or (1001583_._3_._peg_._13 or 1001583_._3_._peg_._1355 or 1001583_._3_._peg_._16 or 1001583_._3_._peg_._168 or 1001583_._3_._peg_._17 or 1001583_._3_._peg_._1741 or 1001583_._3_._peg_._1742 or 1001583_._3_._peg_._18 or 1001583_._3_._peg_._1914 or 1001583_._3_._peg_._1929 or 1001583_._3_._peg_._2219 or 1001583_._3_._peg_._28 or 1001583_._3_._peg_._51)

75. O2 transport via diffusion (rxn05468_c)
   O2 [extracellular] <=> O2 [cytosol]

76. Dipeptide transport via ABC system (gly-glu) (rxn05534_c)
   H2O [cytosol] + ATP [cytosol] + gly-glu-L [extracellular] => ADP [cytosol] + Phosphate [cytosol] + H+ [cytosol] + gly-glu-L [cytosol]
   Genes: (1001583_._3_._peg_._171 or 1001583_._3_._peg_._1737) or (1001583_._3_._peg_._169 or 1001583_._3_._peg_._1739) or (1001583_._3_._peg_._172 or 1001583_._3_._peg_._1738) or (1001583_._3_._peg_._13 or 1001583_._3_._peg_._1355 or 1001583_._3_._peg_._16 or 1001583_._3_._peg_._168 or 1001583_._3_._peg_._17 or 1001583_._3_._peg_._1741 or 1001583_._3_._peg_._1742 or 1001583_._3_._peg_._18 or 1001583_._3_._peg_._1914 or 1001583_._3_._peg_._1929 or 1001583_._3_._peg_._2219 or 1001583_._3_._peg_._28 or 1001583_._3_._peg_._51)

77. oligopeptide-transporting ATPase (rxn05540_c), EC 3.6.3.23, 3.A.1.5.-
   H2O [cytosol] + ATP [cytosol] + Ala-Gln [extracellular] => ADP [cytosol] + Phosphate [cytosol] + H+ [cytosol] + Ala-Gln [cytosol]
   Genes: (1001583_._3_._peg_._171 or 1001583_._3_._peg_._1737) or (1001583_._3_._peg_._169 or 1001583_._3_._peg_._1739) or (1001583_._3_._peg_._172 or 1001583_._3_._peg_._1738) or (1001583_._3_._peg_._13 or 1001583_._3_._peg_._1355 or 1001583_._3_._peg_._16 or 1001583_._3_._peg_._168 or 1001583_._3_._peg_._17 or 1001583_._3_._peg_._1741 or 1001583_._3_._peg_._1742 or 1001583_._3_._peg_._18 or 1001583_._3_._peg_._1914 or 1001583_._3_._peg_._1929 or 1001583_._3_._peg_._2219 or 1001583_._3_._peg_._28 or 1001583_._3_._peg_._51)

78. Uracil permease (rxn05197_c), EC 2.A.40.-.-
   H+ [extracellular] + Uracil [extracellular] <=> H+ [cytosol] + Uracil [cytosol]
   Genes: (1001583_._3_._peg_._2290 or 1001583_._3_._peg_._419) or 1001583_._3_._peg_._1641

79. ATP phosphohydrolase (polar-amino-acid-importing) (rxn05155_c), EC 3.6.3.21, 7.4.2.1
   H2O [cytosol] + ATP [cytosol] + L-Glutamine [extracellular] => ADP [cytosol] + Phosphate [cytosol] + L-Glutamine [cytosol] + H+ [cytosol]
   Genes: 1001583_._3_._peg_._1747 or 1001583_._3_._peg_._671

80. Dipeptide transport via ABC system (met-ala) (rxn05536_c), EC 3.A.1.5.-
   H2O [cytosol] + ATP [cytosol] + met-L-ala-L [extracellular] => ADP [cytosol] + Phosphate [cytosol] + H+ [cytosol] + met-L-ala-L [cytosol]
   Genes: (1001583_._3_._peg_._171 or 1001583_._3_._peg_._1737) or (1001583_._3_._peg_._169 or 1001583_._3_._peg_._1739) or (1001583_._3_._peg_._172 or 1001583_._3_._peg_._1738) or (1001583_._3_._peg_._13 or 1001583_._3_._peg_._1355 or 1001583_._3_._peg_._16 or 1001583_._3_._peg_._168 or 1001583_._3_._peg_._17 or 1001583_._3_._peg_._1741 or 1001583_._3_._peg_._1742 or 1001583_._3_._peg_._18 or 1001583_._3_._peg_._1914 or 1001583_._3_._peg_._1929 or 1001583_._3_._peg_._2219 or 1001583_._3_._peg_._28 or 1001583_._3_._peg_._51)

81. Dipeptide transport via ABC system (gly-asn) (rxn05546_c), EC 3.A.1.5.-
   H2O [cytosol] + ATP [cytosol] + gly-asn-L [extracellular] => ADP [cytosol] + Phosphate [cytosol] + H+ [cytosol] + gly-asn-L [cytosol]
   Genes: (1001583_._3_._peg_._171 or 1001583_._3_._peg_._1737) or (1001583_._3_._peg_._169 or 1001583_._3_._peg_._1739) or (1001583_._3_._peg_._172 or 1001583_._3_._peg_._1738) or (1001583_._3_._peg_._13 or 1001583_._3_._peg_._1355 or 1001583_._3_._peg_._16 or 1001583_._3_._peg_._168 or 1001583_._3_._peg_._17 or 1001583_._3_._peg_._1741 or 1001583_._3_._peg_._1742 or 1001583_._3_._peg_._18 or 1001583_._3_._peg_._1914 or 1001583_._3_._peg_._1929 or 1001583_._3_._peg_._2219 or 1001583_._3_._peg_._28 or 1001583_._3_._peg_._51)

82. Potassium uptake (rxn05206_c), EC 1.A.1.-.-
   K+ [extracellular] <=> K+ [cytosol]
   Genes: 1001583_._3_._peg_._850

83. Lactose transport via proton symport (rxn10169_c)
   H+ [extracellular] + LACT [extracellular] <=> H+ [cytosol] + LACT [cytosol]
   Genes: 1001583_._3_._peg_._1664

84. oligopeptide-transporting ATPase (rxn05543_c), EC 3.6.3.23, 3.A.1.5.-
   H2O [cytosol] + ATP [cytosol] + Ala-His [extracellular] => ADP [cytosol] + Phosphate [cytosol] + H+ [cytosol] + Ala-His [cytosol]
   Genes: (1001583_._3_._peg_._171 or 1001583_._3_._peg_._1737) or (1001583_._3_._peg_._169 or 1001583_._3_._peg_._1739) or (1001583_._3_._peg_._172 or 1001583_._3_._peg_._1738) or (1001583_._3_._peg_._13 or 1001583_._3_._peg_._1355 or 1001583_._3_._peg_._16 or 1001583_._3_._peg_._168 or 1001583_._3_._peg_._17 or 1001583_._3_._peg_._1741 or 1001583_._3_._peg_._1742 or 1001583_._3_._peg_._18 or 1001583_._3_._peg_._1914 or 1001583_._3_._peg_._1929 or 1001583_._3_._peg_._2219 or 1001583_._3_._peg_._28 or 1001583_._3_._peg_._51)

85. thiamine transport via ABC system (rxn05177_c), EC 7.6.2.p
   H2O [cytosol] + ATP [cytosol] + Thiamin [extracellular] => ADP [cytosol] + Phosphate [cytosol] + H+ [cytosol] + Thiamin [cytosol]
   Genes: 1001583_._3_._peg_._1800 and 1001583_._3_._peg_._1801

86. Myo-inositol transporter 1 (rxn05593_c)
   H+ [extracellular] + L-Inositol [extracellular] <=> H+ [cytosol] + L-Inositol [cytosol]
   Genes: 1001583_._3_._peg_._2420

87. CO2 transporter via diffusion (rxn05467_c)
   CO2 [extracellular] <=> CO2 [cytosol]

88. chlorideion transport out via diffusion (rxn10473_c)
   Cl- [extracellular] => Cl- [cytosol]

89. NADH dehydrogenase (demethylmenaquinone-8 & 2.8 protons) (rxn10124_c), EC 1.6.5.3
   NAD [cytosol] + 2.8 H+ [extracellular] + 2-Demethylmenaquinol 8 [cytosol] => NADH [cytosol] + 3.8 H+ [cytosol] + 2-Demethylmenaquinone 8 [cytosol]

90. L-valine transport in via proton symport (rxn05669_c)
   H+ [extracellular] + L-Valine [extracellular] => H+ [cytosol] + L-Valine [cytosol]

91. Pantothenate sodium symporter (rxn10180_c)
   PAN [extracellular] + Na+ [extracellular] => PAN [cytosol] + Na+ [cytosol]

92. Heme transport via ABC system (rxn05148_c)
   H2O [cytosol] + ATP [cytosol] + Heme [extracellular] => ADP [cytosol] + Phosphate [cytosol] + Heme [cytosol] + H+ [cytosol]

93. L-tryptophan transport in via proton symport (rxn05663_c), EC 2.A.3.1.-
   L-Tryptophan [extracellular] + H+ [extracellular] => L-Tryptophan [cytosol] + H+ [cytosol]

94. Octadecanoate transport via proton symport (rxn10161_c)
   H+ [extracellular] + ocdca [extracellular] => H+ [cytosol] + ocdca [cytosol]

95. Branched chain amino acid:H+ symporter (Isoleucine) (rxn05244_c)
   H+ [extracellular] + L-Isoleucine [extracellular] => H+ [cytosol] + L-Isoleucine [cytosol]

96. folate transport via proton simport (rxn05255_c)
   H+ [extracellular] + Folate [extracellular] => H+ [cytosol] + Folate [cytosol]

97. spermidine transport via ABC system (rxn05175_c), EC 3.6.3.31
   H2O [cytosol] + ATP [cytosol] + Spermidine [extracellular] => ADP [cytosol] + Phosphate [cytosol] + H+ [cytosol] + Spermidine [cytosol]

98. Menaquinone transport (rxn12664_c)
   Menaquinone 7 [extracellular] => Menaquinone 7 [cytosol]

99. M-diaminopimelic acid ABC transport (rxn10145_c), EC 7.4.2.-
   H2O [cytosol] + ATP [cytosol] + meso-2,6-Diaminopimelate [extracellular] => ADP [cytosol] + Phosphate [cytosol] + H+ [cytosol] + meso-2,6-Diaminopimelate [cytosol]

100. Transport of putrescine, extracellular (rxn05687_c)
   H+ [extracellular] + Putrescine [extracellular] => H+ [cytosol] + Putrescine [cytosol]

101. ARGt2 (rxn05303_c)
   L-Arginine [extracellular] + H+ [extracellular] => L-Arginine [cytosol] + H+ [cytosol]

102. Hexadecanoate transport via proton symport (rxn10162_c)
   H+ [extracellular] + Palmitate [extracellular] => H+ [cytosol] + Palmitate [cytosol]

103. calcium transport in/out via proton antiporter (rxn05514_c), EC 2.A.19.-.-
   Ca2+ [extracellular] + H+ [cytosol] => Ca2+ [cytosol] + H+ [extracellular]

104. Copper transport via ABC system (rxn10481_c)
   H2O [cytosol] + ATP [cytosol] + Cu2+ [extracellular] => ADP [cytosol] + Phosphate [cytosol] + Cu2+ [cytosol] + H+ [cytosol]
   Genes: 1001583_._3_._peg_._268 or 1001583_._3_._peg_._272

105. Copper-transporting ATPase (rxn05528_c), EC 3.6.3.-, 3.6.3.4, 3.A.3.-.-
   H2O [cytosol] + ATP [cytosol] + Cu2+ [cytosol] => ADP [cytosol] + Phosphate [cytosol] + Cu2+ [extracellular] + H+ [cytosol]
   Genes: 1001583_._3_._peg_._268 or 1001583_._3_._peg_._272

106. Mg2+-importing ATPase (rxn10571_c), EC 3.6.3.2, 7.2.2.m
   H2O [cytosol] + ATP [cytosol] + Mg [extracellular] => ADP [cytosol] + Phosphate [cytosol] + H+ [cytosol] + Mg [cytosol]

107. magnesium transport in/out via permease (no H+) (rxn05616_c), EC 1.A.35.-.-
   Mg [cytosol] <=> Mg [extracellular]
   Genes: 1001583_._3_._peg_._2435 or 1001583_._3_._peg_._310

Genes: 1001583_._3_._peg_._1548, 1001583_._3_._peg_._1924, 1001583_._3_._peg_._1926, 1001583_._3_._peg_._268, 1001583_._3_._peg_._272, 1001583_._3_._peg_._868, 1001583_._3_._peg_._907, 1001583_._3_._peg_._171, 1001583_._3_._peg_._1737, 1001583_._3_._peg_._169, 1001583_._3_._peg_._1739, 1001583_._3_._peg_._172, 1001583_._3_._peg_._1738, 1001583_._3_._peg_._13, 1001583_._3_._peg_._1355, 1001583_._3_._peg_._16, 1001583_._3_._peg_._168, 1001583_._3_._peg_._17, 1001583_._3_._peg_._1741, 1001583_._3_._peg_._1742, 1001583_._3_._peg_._18, 1001583_._3_._peg_._1914, 1001583_._3_._peg_._1929, 1001583_._3_._peg_._2219, 1001583_._3_._peg_._28, 1001583_._3_._peg_._51, 1001583_._3_._peg_._1464, 1001583_._3_._peg_._92, 1001583_._3_._peg_._1658, 1001583_._3_._peg_._1488, 1001583_._3_._peg_._1497, 1001583_._3_._peg_._1118, 1001583_._3_._peg_._1670, 1001583_._3_._peg_._1997, 1001583_._3_._peg_._2000, 1001583_._3_._peg_._2003, 1001583_._3_._peg_._1827, 1001583_._3_._peg_._913, 1001583_._3_._peg_._1835, 1001583_._3_._peg_._638, 1001583_._3_._peg_._639, 1001583_._3_._peg_._1836, 1001583_._3_._peg_._637, 1001583_._3_._peg_._1837, 1001583_._3_._peg_._636, 1001583_._3_._peg_._1838, 1001583_._3_._peg_._635, 1001583_._3_._peg_._1547, 1001583_._3_._peg_._293, 1001583_._3_._peg_._470, 1001583_._3_._peg_._327, 1001583_._3_._peg_._70, 1001583_._3_._peg_._2452, 1001583_._3_._peg_._2217, 1001583_._3_._peg_._2344, 1001583_._3_._peg_._284, 1001583_._3_._peg_._462, 1001583_._3_._peg_._181, 1001583_._3_._peg_._2243, 1001583_._3_._peg_._74, 1001583_._3_._peg_._75, 1001583_._3_._peg_._256, 1001583_._3_._peg_._257, 1001583_._3_._peg_._1810, 1001583_._3_._peg_._915, 1001583_._3_._peg_._2290, 1001583_._3_._peg_._419, 1001583_._3_._peg_._1194, 1001583_._3_._peg_._1499, 1001583_._3_._peg_._561, 1001583_._3_._peg_._558, 1001583_._3_._peg_._559, 1001583_._3_._peg_._560, 1001583_._3_._peg_._1625, 1001583_._3_._peg_._2425, 1001583_._3_._peg_._353, 1001583_._3_._peg_._435, 1001583_._3_._peg_._1082, 1001583_._3_._peg_._1735, 1001583_._3_._peg_._683, 1001583_._3_._peg_._220, 1001583_._3_._peg_._331, 1001583_._3_._peg_._426, 1001583_._3_._peg_._2435, 1001583_._3_._peg_._310, 1001583_._3_._peg_._2332, 1001583_._3_._peg_._1641, 1001583_._3_._peg_._1747, 1001583_._3_._peg_._671, 1001583_._3_._peg_._850, 1001583_._3_._peg_._1664, 1001583_._3_._peg_._1800, 1001583_._3_._peg_._1801, 1001583_._3_._peg_._2420